One subsystem of Path2Models BMID000000141391, a genome-scale metabolic model of Rhodobacter capsulatus (strain ATCC BAA-309 / NBRC 16581 / SB1003): 15 reactions and 25 genes.
The model assigns no subsystems; reactions are grouped by the KEGG pathway of their KEGG reaction, so a group may be only a fragment of its pathway. Arrows are two-way because the pipeline did not curate directions.

reaction | equation | compartment | EC | gene rule | PMID
D-glucose-6-phosphate:NADP+ 1-oxidoreductase | H(+) + 6-O-phosphono-D-glucono-1,5-lactone + NADPH <=> NADP(+) + beta-D-glucose 6-phosphate(2-) | intracellular | 1.1.1.49 | zwf [RCAP_rcc02408] or MetaCyc_GJIY_2437_MONOMER | -
Isocitrate:NADP+ oxidoreductase (decarboxylating) | CO(2) + 2-oxoglutarate + NADPH <=> NADP(+) + isocitrate(3-) | intracellular | 1.1.1.42 | RCAP_RS09370 [RCAP_rcc01887] | -
glutathione:NADP+ oxidoreductase | H(+) + glutathione disulfide(2-) + NADPH <=> NADP(+) + 2 glutathione | intracellular | 1.6.4.2, 1.8.1.7 | gorA [RCAP_rcc02398] or MetaCyc_GJIY_2427_MONOMER | -
glutathione:hydrogen-peroxide oxidoreductase | hydrogen peroxide + 2 glutathione <=> glutathione disulfide(2-) + 2 H2O | intracellular | 1.11.1.9 | RCAP_RS03525 [RCAP_rcc00701] or MetaCyc_GJIY_714_MONOMER or MetaCyc_GJIY_2503_MONOMER | -
glutathione:lipid-hydroperoxide oxidoreductase | lipid + glutathione disulfide(2-) + 2 H2O <=> alkyl hydroperoxide + 2 glutathione | intracellular | 1.11.1.12 | MetaCyc_GJIY_714_MONOMER | -
gamma-L-glutamyl-L-cysteine:glycine ligase (ADP-forming) | H(+) + glutathione + ADP + phosphate <=> glycine + ATP + L-gamma-glutamyl-L-cysteinate(1-) | intracellular | 6.3.2.3 | gshB [RCAP_rcc00462] or MetaCyc_GJIY_473_MONOMER | -
L-glutamate:L-cysteine gamma-ligase (ADP-forming) | H(+) + L-gamma-glutamyl-L-cysteinate(1-) + ADP + phosphate <=> ATP + L-cysteine zwitterion + L-glutamate | intracellular | 6.3.2.2 | RCAP_RS01960 [RCAP_rcc00384] or MetaCyc_GJIY_395_MONOMER | -
L-cysteinylglycine dipeptidase | H2O + L-cysteinylglycine <=> glycine + L-cysteine zwitterion | intracellular | 3.4.11.1, 3.4.11.2, 3.4.11.23, 3.4.13.-, 3.4.13.18, 3.4.13.3 | pepN [RCAP_rcc00840] or RCAP_RS05470 [RCAP_rcc01093] or RCAP_RS13350 [RCAP_rcc02695] or RCAP_RS13400 [RCAP_rcc02705] or MetaCyc_GJIY_853_MONOMER | -
R04951 | H2O + R-S-Cysteinylglycine <=> S-alkyl-L-cysteine + glycine | intracellular | 3.4.11.1, 3.4.11.2, 3.4.11.23, 3.4.13.- | pepN [RCAP_rcc00840] or RCAP_RS05470 [RCAP_rcc01093] or RCAP_RS13350 [RCAP_rcc02695] or RCAP_RS13400 [RCAP_rcc02705] | -
5-oxo-L-proline amidohydrolase (ATP-hydrolysing) | 2 H2O + ATP + 5-oxo-L-prolinate <=> H(+) + ADP + L-glutamate + phosphate | intracellular | 3.5.2.9 | MetaCyc_GJIY_1355_MONOMER | -
RX:glutathione R-transferase | hexyl group + R-S-Glutathione <=> glutathione + RX | intracellular | 2.5.1.18 | RCAP_RS02335 [RCAP_rcc00459] or RCAP_RS02460 [RCAP_rcc00485] or RCAP_RS07500 [RCAP_rcc01514] or RCAP_RS13300 [RCAP_rcc02685] or fzlA [RCAP_rcc02761] | -
glutathione:L-amino-acid 5-glutamyltransferase | H(+) + an L-amino acid + glutathione <=> 5-L-glutamyl amino acid + L-cysteinylglycine | intracellular | 2.3.2.2 | - | -
(5-L-Glutamyl)-L-amino-acid 5-glutamyltransferase (cyclizing) | H(+) + an L-amino acid + 5-oxo-L-prolinate <=> 5-L-glutamyl amino acid | intracellular | 2.3.2.4 | - | -
6-phospho-D-gluconate:NADP+ 2-oxidoreductase (decarboxylating) | CO(2) + D-ribulose 5-phosphate(2-) + NADPH <=> 6-phosphonatooxy-D-gluconate + NADP(+) | intracellular | 1.1.1.-, 1.1.1.44 | - | -
L-ornithine carboxy-lyase (putrescine-forming) | H(+) + L-ornithinium(1+) <=> putrescine + CO(2) | intracellular | 4.1.1.17 | RCAP_RS02500 [RCAP_rcc00493] or MetaCyc_GJIY_504_MONOMER | -

Genes: zwf, MetaCyc_GJIY_2437_MONOMER, RCAP_RS02500, MetaCyc_GJIY_504_MONOMER, pepN, RCAP_RS05470, RCAP_RS13350, RCAP_RS13400, RCAP_RS03525, MetaCyc_GJIY_714_MONOMER, MetaCyc_GJIY_2503_MONOMER, RCAP_RS09370, gshB, MetaCyc_GJIY_473_MONOMER, RCAP_RS01960, MetaCyc_GJIY_395_MONOMER, MetaCyc_GJIY_853_MONOMER, RCAP_RS02335, RCAP_RS02460, RCAP_RS07500, RCAP_RS13300, fzlA, gorA, MetaCyc_GJIY_2427_MONOMER, MetaCyc_GJIY_1355_MONOMER

Subsystem: Glutathione metabolism